Fatty Acid Biosynthesis (SMP0453632)

Organism: Weissella cibaria KACC 11862
Category: Metabolite Pathway / Metabolic
Propagated by homology from SMP0000919

Description
The fatty acid biosynthesis starts from acetyl-CoA reacting either with a holo-[acp] through a 3-oxoacyl-[acp] synthase 3 resulting in an acetyl-[acp] or react with hydrogen carbonate through an ATP driven acetyl-CoA carboxylase resulting in a malonyl-CoA. Malonyl-CoA reacts with a holo-acp] through a malonyl-CoA-ACP transacylase resulting in a malonyl-[acp]. This compound can react with a KASI protein resulting in an acetyl-[acp]. A malonyl-[acp] can also react with an acetyl-[acp] through KASI and KASII or with acetyl-CoA through a beta-ketoacyl-ACP synthase to produce an acetoacetyl-[acp]. An acetoacetyl-[acp] is also known as a 3-oxoacyl-[acp]. A 3-oxoacyl-[acp] is reduced through a NDPH mediated 3-oxoacyl-[acp] reductase resulting in a (3R)-3-hydroxyacyl-[acp] (R3 hydroxydecanoyl-[acp]) which can either join the fatty acid metabolism, be dehydrated by an 3R-hydroxymyristoyl-[acp] dehydratase to produce a trans-2-enoyl-[acp] or be dehydrated by a hydroxydecanoyl-[acp] to produce a trans-delta2 decenoyl-[acp]. Trans-2-enoyl-[acp] is reduced by a NADH driven enoyl-[acp] reductase resulting in a 2,3,4-saturated fatty acyl-[acp]. This product then reacts with malonyl-[acp] through KASI and KASII resulting in a holo-acyl carrier protein and a 3- oxoacyl-[acp]. Trans-delta2 decenoyl-[acp] reacts with a 3-hydroxydecanoyl-[acp] dehydrase producing a cis-delta 3-decenoyl-ACP. This product then reacts with KASI to produce a 3-oxo-cis-delta5-dodecenoyl-[acp], which in turn is reduced by a NADPH driven 3-oxoacyl-[acp] resulting in a 3R-hydroxy cis delta5-dodecenoyl-acp. This product is dehydrated by a (3R)-hydroxymyristoyl-[acp] dehydratase resulting in a trans-delta 3- cis-delta 5-dodecenoyl-[acp] which in turn is reduced by a NADH driven enoyl-[acp] reductase resulting in a cis-delta5-dodecenoyl-acp which becomes a metabolite of fatty acid metabolism